One subsystem of Bacteroides xylanisolvens SD CC 1b (cgj-tang/MAMBO_MCMC_run), a genome-scale metabolic model of Bacteroides xylanisolvens SD CC 1b: 3 reactions and 1 gene.
The model file names no subsystems; reactions are grouped by the subsystem or pathway that their identifiers have in BiGG, VMH, KEGG or MetaCyc, so a group may be only a fragment of its pathway.

- 2 glyoxylate + H+ → 2-Hydroxy-3-oxopropanoate + CO2 in the cytosol. glyoxalate carboligase (EC 4.1.1.47), no gene assigned.
- glyoxylate + H+ + NADH → glycolate + NAD+ in the cytosol. Glycolate dehydrogenase (NAD) (EC 1.1.1.26), encoded by 0000000.0.peg.3679 [g362].
- glyoxylate + H+ + NADPH → glycolate + NADP+ in the cytosol. Glycolate dehydrogenase (NADP) (EC 1.1.1.79), encoded by 0000000.0.peg.3679 [g362].

Subsystem: Glyoxylate Metabolism